Shewanella_baltica_S14_bc11__testmultiplegenomes_RAST_fbamodel_SEED_model (TheMEMOLab/SalmonMicrobialGenomeAtlas_SMGA), a genome-scale metabolic model of Shewanella baltica: subsystems with one or two reactions
The model file names no subsystems; reactions are grouped by the subsystem or pathway that their identifiers have in BiGG, VMH, KEGG or MetaCyc, so a group may be only a fragment of its pathway.

glycerol-3-phosphate to cytochrome bo oxidase electron transfer
1. sn glycerol 3 phosphate ubiquinone 8 oxidoreductase (rxn08556_c0), EC 1.1.5.3, 1.1.99.5
   Glycerol-3-phosphate + Ubiquinone-8 -> Glycerone-phosphate + Ubiquinol-8  (cytosol_0)
   Genes: Shewanella_baltica_S14_bc11__testmultiplegenomes.RAST.CDS.909
2. anaerobic glycerol 3 phosphate dehydrogenase (rxn08558_c0), EC 1.1.5.3, 1.1.99.5
   Glycerol-3-phosphate + 2-Demethylmenaquinone 8 -> Glycerone-phosphate + 2-Demethylmenaquinol 8  (cytosol_0)
   Genes: Shewanella_baltica_S14_bc11__testmultiplegenomes.RAST.CDS.909

(aminomethyl)phosphonate degradation
1. diphosphate phosphohydrolase (rxn00001_c0), EC 3.6.1.1
   H2O + PPi -> 2 Phosphate + H+  (cytosol_0)
   Genes: Shewanella_baltica_S14_bc11__testmultiplegenomes.RAST.CDS.4138

Taurine and hypotaurine metabolism
1. ATP:acetate phosphotransferase (rxn00225_c0), EC 2.7.2.1, 2.7.2.15
   ATP + Acetate <-> ADP + Acetylphosphate  (cytosol_0)
   Genes: Shewanella_baltica_S14_bc11__testmultiplegenomes.RAST.CDS.1689
2. acetyl CoA phosphate acetyltransferase (rxn00173_c0), EC 2.3.1.8
   Phosphate + Acetyl-CoA <-> CoA + Acetylphosphate  (cytosol_0)
   Genes: Shewanella_baltica_S14_bc11__testmultiplegenomes.RAST.CDS.1688

Carbon fixation pathways in prokaryotes
1. propanoyl CoA NADP plus 2 oxidoreductase (rxn00668_c0), EC 1.3.1.-, 1.3.1.84
   NADPH + Acrylyl-CoA <-> NADP + Propionyl-CoA  (cytosol_0)
   Genes: Shewanella_baltica_S14_bc11__testmultiplegenomes.RAST.CDS.4336
2. Succinate:(acceptor) oxidoreductase (rxn00288_c0), EC 1.3.99.1
   FAD + Succinate + H+ -> Fumarate + FADH2  (cytosol_0)
   Genes: Shewanella_baltica_S14_bc11__testmultiplegenomes.RAST.CDS.1919 or Shewanella_baltica_S14_bc11__testmultiplegenomes.RAST.CDS.1918

superoxide radicals degradation
1. Superoxide:superoxide oxidoreductase (rxn00206_c0), EC 1.15.1.1
   O2 + H2O2 -> 2 H+ + 2 O2-  (cytosol_0)
   Genes: Shewanella_baltica_S14_bc11__testmultiplegenomes.RAST.CDS.2719

Butanoate metabolism
1. rxn02527 (rxn02527_c0), EC 1.1.1.-
   NADH + H+ + Butanal -> NAD + n-Butanol  (cytosol_0)
   Genes: Shewanella_baltica_S14_bc11__testmultiplegenomes.RAST.CDS.4324
2. Acetoacetate:CoA ligase (AMP-forming) (rxn00988_c0), EC 6.2.1.16
   ATP + CoA + Acetoacetate -> PPi + AMP + H+ + Acetoacetyl-CoA  (cytosol_0)
   Genes: Shewanella_baltica_S14_bc11__testmultiplegenomes.RAST.CDS.1526 and (Shewanella_baltica_S14_bc11__testmultiplegenomes.RAST.CDS.4224 or Shewanella_baltica_S14_bc11__testmultiplegenomes.RAST.CDS.3538 or Shewanella_baltica_S14_bc11__testmultiplegenomes.RAST.CDS.2574 or Shewanella_baltica_S14_bc11__testmultiplegenomes.RAST.CDS.1761 or Shewanella_baltica_S14_bc11__testmultiplegenomes.RAST.CDS.82)

Fructose and mannose metabolism
1. D-Fructose 1-phosphate D-glyceraldehyde-3-phosphate-lyase (rxn01870_c0), EC 4.1.2.13
   D-fructose-1-phosphate <-> Glycerone-phosphate + D-Glyceraldehyde  (cytosol_0)
   Genes: Shewanella_baltica_S14_bc11__testmultiplegenomes.RAST.CDS.866
2. D-sorbitol-6-phosphate:NAD 2-oxidoreductase (rxn03886_c0), EC 1.1.1.140
   NAD + Sorbitol 6-phosphate <-> NADH + H+ + D-fructose-6-phosphate  (cytosol_0)
   Genes: Shewanella_baltica_S14_bc11__testmultiplegenomes.RAST.CDS.2031

ATP biosynthesis
1. F1 ATPase (rxn08173_c0), EC 3.6.3.14, 7.1.2.2
   ADP [cytosol_0] + Phosphate [cytosol_0] + 4 H+ [extracellular_0] <-> H2O [cytosol_0] + ATP [cytosol_0] + 3 H+ [cytosol_0]
   Genes: Shewanella_baltica_S14_bc11__testmultiplegenomes.RAST.CDS.4621 or Shewanella_baltica_S14_bc11__testmultiplegenomes.RAST.CDS.4622 or (Shewanella_baltica_S14_bc11__testmultiplegenomes.RAST.CDS.4617 and Shewanella_baltica_S14_bc11__testmultiplegenomes.RAST.CDS.4620 and Shewanella_baltica_S14_bc11__testmultiplegenomes.RAST.CDS.4616 and Shewanella_baltica_S14_bc11__testmultiplegenomes.RAST.CDS.4619 and Shewanella_baltica_S14_bc11__testmultiplegenomes.RAST.CDS.4618 and Shewanella_baltica_S14_bc11__testmultiplegenomes.RAST.CDS.4624) or Shewanella_baltica_S14_bc11__testmultiplegenomes.RAST.CDS.4623

superpathway of methylglyoxal degradation
1. D-lactate dehydrogenase (rxn08783_c0), EC 1.1.-.-, 1.1.2.4, 1.1.5.-
   D-Lactate + Ubiquinone-8 -> Pyruvate + Ubiquinol-8  (cytosol_0)
   Genes: Shewanella_baltica_S14_bc11__testmultiplegenomes.RAST.CDS.900

aerobic respiration I (cytochrome c)
1. dihydronicotinamide adenine dinucleotide coenzyme Q reductase (rxn08975_c0), EC 1.6.5.2, 1.6.5.3, 1.6.5.9
   NADH + H+ + Ubiquinone-8 -> NAD + Ubiquinol-8  (cytosol_0)
   Genes: Shewanella_baltica_S14_bc11__testmultiplegenomes.RAST.CDS.3424 or Shewanella_baltica_S14_bc11__testmultiplegenomes.RAST.CDS.2849
2. fumarate reductase complex ie FRD involved in anaerobic respiration repressed in aerobic respiration (rxn09272_c0), EC 1.3.5.1, 1.3.99.1
   Succinate + Ubiquinone-8 -> Fumarate + Ubiquinol-8  (cytosol_0)
   Genes: (Shewanella_baltica_S14_bc11__testmultiplegenomes.RAST.CDS.409 or Shewanella_baltica_S14_bc11__testmultiplegenomes.RAST.CDS.3995) or (Shewanella_baltica_S14_bc11__testmultiplegenomes.RAST.CDS.1918 and Shewanella_baltica_S14_bc11__testmultiplegenomes.RAST.CDS.1919) or Shewanella_baltica_S14_bc11__testmultiplegenomes.RAST.CDS.1921 or Shewanella_baltica_S14_bc11__testmultiplegenomes.RAST.CDS.1920 or (Shewanella_baltica_S14_bc11__testmultiplegenomes.RAST.CDS.3996 or Shewanella_baltica_S14_bc11__testmultiplegenomes.RAST.CDS.410)

pentose phosphate pathway (oxidative branch) I
1. D glucose 6 phosphate NADP plus 1 oxidoreductase (rxn00604_c0), EC 1.1.1.363, 1.1.1.49
   NADP + D-glucose-6-phosphate -> NADPH + H+ + 6-phospho-D-glucono-1-5-lactone  (cytosol_0)
   Genes: Shewanella_baltica_S14_bc11__testmultiplegenomes.RAST.CDS.2134

methanogenesis from H2 and CO2
1. rxn46184_c0, EC 1.2.7.12
   H2O + Formyl-methanofurans + 2 Oxidizedferredoxin <-> CO2 + H+ + Methanofurans + 2 Reducedferredoxin  (cytosol_0)
   Genes: Shewanella_baltica_S14_bc11__testmultiplegenomes.RAST.CDS.2978

Biosynthesis of siderophore group nonribosomal peptides
1. Isochorismate pyruvate-hydrolase (rxn02177_c0), EC 3.3.2.1
   H2O + Isochorismate -> Pyruvate + 2,3-Dihydroxy-2,3-dihydrobenzoate  (cytosol_0)
   Genes: Shewanella_baltica_S14_bc11__testmultiplegenomes.RAST.CDS.655 or Shewanella_baltica_S14_bc11__testmultiplegenomes.RAST.CDS.518

S-adenosyl-L-methionine cycle I
1. S ribosylhomocysteine lyase (rxn05958_c0), EC 4.4.1.21
   S-Ribosylhomocysteine -> Homocysteine + 4-5-dihydroxy-2-3-pentanedione  (cytosol_0)
   Genes: Shewanella_baltica_S14_bc11__testmultiplegenomes.RAST.CDS.971

Pentose and glucuronate interconversions
1. UTP:alpha-D-glucose-1-phosphate uridylyltransferase (rxn00213_c0), EC 2.7.7.9
   UTP + Glucose-1-phosphate -> PPi + UDP-glucose  (cytosol_0)
   Genes: Shewanella_baltica_S14_bc11__testmultiplegenomes.RAST.CDS.3036
2. UDP glucose NAD plus 6 oxidoreductase (rxn00211_c0), EC 1.1.1.22
   H2O + 2 NAD + UDP-glucose <-> 2 NADH + 3 H+ + UDPglucuronate  (cytosol_0)
   Genes: Shewanella_baltica_S14_bc11__testmultiplegenomes.RAST.CDS.4576

superpathway of (Kdo)2-lipid A biosynthesis
1. D arabinose 5 phosphate aldose ketose isomerase (rxn01117_c0), EC 5.3.1.13
   D-Arabinose5-phosphate <-> D-Ribulose5-phosphate  (cytosol_0)
   Genes: Shewanella_baltica_S14_bc11__testmultiplegenomes.RAST.CDS.3913

sporopollenin precursors biosynthesis
1. lauroyl CoA hydrolase (rxn08440_c0), EC 3.1.2.2
   H2O + Lauroyl-CoA -> CoA + H+ + ddca  (cytosol_0)
   Genes: Shewanella_baltica_S14_bc11__testmultiplegenomes.RAST.CDS.1535

Tyrosine metabolism
1. Homogentisate:oxygen 1,2-oxidoreductase (decyclizing) (rxn01825_c0), EC 1.13.11.5
   O2 + Homogentisate -> H+ + 4-Maleylacetoacetate  (cytosol_0)
   Genes: Shewanella_baltica_S14_bc11__testmultiplegenomes.RAST.CDS.1754
2. 4 fumarylacetoacetate fumarylhydrolase (rxn00993_c0), EC 3.7.1.2
   H+ + Fumarate + Acetoacetate <-> H2O + Fumarylacetoacetate  (cytosol_0)
   Genes: Shewanella_baltica_S14_bc11__testmultiplegenomes.RAST.CDS.3032

Cyanoamino acid metabolism
1. (5-Glutamyl)-peptide:amino-acid 5-glutamyltransferase (rxn02791_c0), EC 2.3.2.2
   L-Glutamate + L-3-Cyanoalanine <-> H2O + gamma-Glutamyl-beta-cyanoalanine  (cytosol_0)
   Genes: Shewanella_baltica_S14_bc11__testmultiplegenomes.RAST.CDS.676 or Shewanella_baltica_S14_bc11__testmultiplegenomes.RAST.CDS.1743

L-lysine biosynthesis I
1. L Aspartate 4 semialdehyde hydro lyase adding pyruvate and cyclizing (rxn01644_c0), EC 4.2.1.52
   Pyruvate + L-Aspartate4-semialdehyde -> 2 H2O + H+ + Dihydrodipicolinate  (cytosol_0)
   Genes: Shewanella_baltica_S14_bc11__testmultiplegenomes.RAST.CDS.1822

superpathway of phospholipid biosynthesis I (bacteria)
1. acyl CoA sn glycerol 3 phosphate 1 O acyltransferase (rxn10204_c0), EC 2.3.1.15
   Glycerol-3-phosphate + strcoa -> CoA + 1-octadecanoyl-sn-glycerol 3-phosphate  (cytosol_0)
   Genes: Shewanella_baltica_S14_bc11__testmultiplegenomes.RAST.CDS.4443

2-deoxy-D-glucose 6-phosphate degradation
1. 2-Deoxy-D-glucose 6-phosphate phosphohydrolase (rxn01883_c0), EC 3.1.3.68
   H2O + 2-Deoxy-D-glucose 6-phosphate -> Phosphate + H+ + 2-Deoxy-D-glucose  (cytosol_0)
   Genes: Shewanella_baltica_S14_bc11__testmultiplegenomes.RAST.CDS.440

rubber biosynthesis
1. Farnesyl diphosphate Isopentenyl diphosphate farnesyl cistransferase (rxn03843_c0), EC 2.5.1.-
   Isopentenyldiphosphate + Farnesyldiphosphate -> PPi + H+ + trans,trans,cis-Geranylgeranyl diphosphate  (cytosol_0)
   Genes: Shewanella_baltica_S14_bc11__testmultiplegenomes.RAST.CDS.3067

Lipid A-core biosynthesis (E. coli K-12)
1. heptosyltransferase II (LPS core synthesis) (rxn08711_c0), EC 2.-.-.-
   ADP-L-glycero-D-manno-heptose + heptosyl-kdo2-lipidA <-> ADP + heptosyl-heptosyl-kdo2-lipidA  (cytosol_0)
   Genes: Shewanella_baltica_S14_bc11__testmultiplegenomes.RAST.CDS.4588

glycerol degradation V
1. Phosphoenolpyruvate:glycerone phosphotransferase (rxn00745_c0), EC 2.7.1.121
   Phosphoenolpyruvate + Glycerone -> Pyruvate + Glycerone-phosphate  (cytosol_0)
   Genes: Shewanella_baltica_S14_bc11__testmultiplegenomes.RAST.CDS.2391

formaldehyde oxidation II (glutathione-dependent)
1. S-(hydroxymethyl)glutathione:NADP+ oxidoreductase (rxn04938_c0), EC 1.1.1.284
   NADP + S-(Hydroxymethyl)glutathione <-> NADPH + H+ + S-Formylglutathione  (cytosol_0)
   Genes: Shewanella_baltica_S14_bc11__testmultiplegenomes.RAST.CDS.2459

heterolactic fermentation
1. rxn11040 (rxn11040_c0), EC 1.1.1.343, 1.1.1.44
   NAD + 6-Phospho-D-gluconate -> NADH + CO2 + D-Ribulose5-phosphate  (cytosol_0)
   Genes: Shewanella_baltica_S14_bc11__testmultiplegenomes.RAST.CDS.1528

Geraniol degradation
1. 3 hydroxy 3 4 methylpent 3 en 1 ylglutaryl CoA acetate lyase 7 methyl 3 oxooct 6 enoyl CoA forming (rxn07879_c0), EC 4.1.3.26, 4.1.3.4
   3-Hydroxy-3-(4-methylpent-3-en-1-yl)glutaryl-CoA <-> Acetate + 7-Methyl-3-oxo-6-octenoyl-CoA  (cytosol_0)
   Genes: Shewanella_baltica_S14_bc11__testmultiplegenomes.RAST.CDS.1520

adenosylcobalamin biosynthesis II (aerobic)
1. S-adenosyl-L-methionine:uroporphyrinogen-III C-methyltransferase (rxn05005_c0), EC 2.1.1.107
   S-Adenosyl-L-methionine + UroporphyrinogenIII <-> S-Adenosyl-homocysteine + H+ + Precorrin 1  (cytosol_0)
   Genes: Shewanella_baltica_S14_bc11__testmultiplegenomes.RAST.CDS.3654
2. S-adenosyl-L-methionine:precorrin-1 C-methyltransferase (rxn05006_c0), EC 2.1.1.107
   S-Adenosyl-L-methionine + Precorrin 1 <-> S-Adenosyl-homocysteine + Precorrin 2  (cytosol_0)
   Genes: Shewanella_baltica_S14_bc11__testmultiplegenomes.RAST.CDS.3654

D-Alanine metabolism
1. alanine racemase (rxn00283_c0), EC 5.1.1.1
   D-Alanine -> L-Alanine  (cytosol_0)
   Genes: Shewanella_baltica_S14_bc11__testmultiplegenomes.RAST.CDS.3884
2. D-AlanineD-Alanine ligase (ADP-forming) (rxn00851_c0), EC 6.3.2.4
   ATP + 2 D-Alanine -> ADP + Phosphate + H+ + Ala-Ala  (cytosol_0)
   Genes: Shewanella_baltica_S14_bc11__testmultiplegenomes.RAST.CDS.2090

Synthesis and degradation of ketone bodies
1. S 3 hydroxy 3 methylglutaryl CoA acetoacetate lyase acetyl CoA forming (rxn00991_c0), EC 4.1.3.4
   HMG-CoA <-> Acetyl-CoA + Acetoacetate  (cytosol_0)
   Genes: Shewanella_baltica_S14_bc11__testmultiplegenomes.RAST.CDS.1520
2. succinyl CoA acetoacetate CoA transferase (rxn00290_c0), EC 2.8.3.5
   Succinyl-CoA + Acetoacetate <-> Succinate + Acetoacetyl-CoA  (cytosol_0)
   Genes: Shewanella_baltica_S14_bc11__testmultiplegenomes.RAST.CDS.1518 or Shewanella_baltica_S14_bc11__testmultiplegenomes.RAST.CDS.1519

Biosynthesis of unsaturated fatty acids
1. Stearoyl CoA hydrolase (rxn08444_c0), EC 3.1.2.2
   H2O + strcoa -> CoA + H+ + ocdca  (cytosol_0)
   Genes: Shewanella_baltica_S14_bc11__testmultiplegenomes.RAST.CDS.1535

Tryptophan metabolism
1. rxn02989 (rxn02989_c0)
   2-Amino-3-carboxymuconate semialdehyde -> H2O + Quinolinate  (cytosol_0)
   Genes: unknown gene

ophiobolin F biosynthesis
1. geranylgeranyl diphosphate isopentenyl diphosphate transtransferase (rxn05287_c0), EC 2.5.1.81
   Isopentenyldiphosphate + Geranylgeranyl diphosphate -> PPi + H+ + pendp  (cytosol_0)
   Genes: Shewanella_baltica_S14_bc11__testmultiplegenomes.RAST.CDS.3528

Selenocompound metabolism
1. ATP:selenide, water phosphotransferase (rxn02569_c0), EC 2.7.9.3
   H2O + ATP + Selenide -> Phosphate + AMP + 2 H+ + Selenophosphate  (cytosol_0)
   Genes: Shewanella_baltica_S14_bc11__testmultiplegenomes.RAST.CDS.188

long-chain fatty acid activation
1. acyl coenzyme A ligase (rxn09449_c0), EC 6.2.1.3
   ATP + CoA + ocdca -> PPi + AMP + H+ + strcoa  (cytosol_0)
   Genes: Shewanella_baltica_S14_bc11__testmultiplegenomes.RAST.CDS.4224 or Shewanella_baltica_S14_bc11__testmultiplegenomes.RAST.CDS.3538 or Shewanella_baltica_S14_bc11__testmultiplegenomes.RAST.CDS.2574 or Shewanella_baltica_S14_bc11__testmultiplegenomes.RAST.CDS.1761 or Shewanella_baltica_S14_bc11__testmultiplegenomes.RAST.CDS.82
2. acyl coenzyme A ligase (rxn05736_c0), EC 6.2.1.3
   ATP + CoA + Myristic acid -> PPi + AMP + H+ + Myristoyl-CoA  (cytosol_0)
   Genes: Shewanella_baltica_S14_bc11__testmultiplegenomes.RAST.CDS.3538 or Shewanella_baltica_S14_bc11__testmultiplegenomes.RAST.CDS.82 or Shewanella_baltica_S14_bc11__testmultiplegenomes.RAST.CDS.1761 or Shewanella_baltica_S14_bc11__testmultiplegenomes.RAST.CDS.2574 or Shewanella_baltica_S14_bc11__testmultiplegenomes.RAST.CDS.4224

L-valine degradation I
1. isobutyryl CoA dehydrogenase (rxn01924_c0), EC 1.3.8.-
   FADH2 + Methacrylyl-CoA -> FAD + H+ + Isobutyryl-CoA  (cytosol_0)
   Genes: Shewanella_baltica_S14_bc11__testmultiplegenomes.RAST.CDS.3019

Caprolactam degradation
1. epsilon-Caprolactone lactonohydrolase (rxn02663_c0), EC 3.1.1.-, 3.1.1.17
   H2O + 2-Oxepanone <-> H+ + 6-Hydroxyhexanoate  (cytosol_0)
   Genes: Shewanella_baltica_S14_bc11__testmultiplegenomes.RAST.CDS.3106

Aminobenzoate degradation
1. 4-Nitrophenyl phosphate phosphohydrolase (rxn02166_c0), EC 3.1.3.1, 3.1.3.2, 3.1.3.41
   H2O + 4-Nitrophenyl phosphate -> Phosphate + PNP  (cytosol_0)
   Genes: Shewanella_baltica_S14_bc11__testmultiplegenomes.RAST.CDS.3779 or Shewanella_baltica_S14_bc11__testmultiplegenomes.RAST.CDS.3940 or Shewanella_baltica_S14_bc11__testmultiplegenomes.RAST.CDS.2421 or Shewanella_baltica_S14_bc11__testmultiplegenomes.RAST.CDS.4372 or Shewanella_baltica_S14_bc11__testmultiplegenomes.RAST.CDS.3941

superpathway of histidine, purine, and pyrimidine biosynthesis
1. S dihydroorotate quinone oxidoreductase (rxn08335_c0), EC 1.3.3.1, 1.3.5.2
   S-Dihydroorotate + Ubiquinone-8 -> Orotate + Ubiquinol-8  (cytosol_0)
   Genes: Shewanella_baltica_S14_bc11__testmultiplegenomes.RAST.CDS.2485

9-decynoate biosynthesis
1. acyl-[acyl-carrier-protein] synthetase  (n-C10:0) (rxn08021_c0), EC 6.2.1.20
   ATP + Decanoate + ACP -> PPi + AMP + H+ + Decanoyl-ACP  (cytosol_0)
   Genes: Shewanella_baltica_S14_bc11__testmultiplegenomes.RAST.CDS.185 or (Shewanella_baltica_S14_bc11__testmultiplegenomes.RAST.CDS.4235 or Shewanella_baltica_S14_bc11__testmultiplegenomes.RAST.CDS.2780 or Shewanella_baltica_S14_bc11__testmultiplegenomes.RAST.CDS.4236)

superpathway of purine nucleotides de novo biosynthesis II
1. glycinamide ribonucleotide transformylase (rxn04783_c0), EC 2.1.2.-
   ATP + Formate + GAR -> ADP + Phosphate + H+ + N-Formyl-GAR  (cytosol_0)
   Genes: Shewanella_baltica_S14_bc11__testmultiplegenomes.RAST.CDS.3503

thiamine diphosphate biosynthesis I (E. coli)
1. thiamin phosphate synthase (rxn23043_c0), EC 2.5.1.3
   2 H+ + 4-Amino-2-methyl-5-diphosphomethylpyrimidine + (2R,5Z)-4-methyl-5-[2-(phosphonatooxy)ethylidene]-2,5-dihydro-1,3-thiazole-2-carboxylate -> CO2 + PPi + Thiamine phosphate  (cytosol_0)
   Genes: Shewanella_baltica_S14_bc11__testmultiplegenomes.RAST.CDS.2361

thiazole biosynthesis II (aerobic bacteria)
1. ATP:[ThiS] adenylyltransferase (rxn25839_c0), EC 2.7.7.73, 2.7.7.M15
   PPi + Adenylated-ThiS-Proteins -> ATP + C-terminal Gly-Gly residue  (cytosol_0)
   Genes: Shewanella_baltica_S14_bc11__testmultiplegenomes.RAST.CDS.2360
2. thiazole synthase (rxn27289_c0), EC 2.8.1.10
   2 H2O + H+ + (2R,5Z)-4-methyl-5-[2-(phosphonatooxy)ethylidene]-2,5-dihydro-1,3-thiazole-2-carboxylate + C-terminal Gly-Gly residue -> 1-deoxy-D-xylulose5-phosphate + Iminoglycine + C-terminal Gly-NH-CH(2)-C(O)SH residue  (cytosol_0)
   Genes: Shewanella_baltica_S14_bc11__testmultiplegenomes.RAST.CDS.2358

bis(guanylyl molybdenum cofactor) biosynthesis
1. rxn41683_c0
   H+ + Molybdopterin + Mo-molybdopterin <-> H2O + bis(molybdenum cofactor)  (cytosol_0)
   Genes: Shewanella_baltica_S14_bc11__testmultiplegenomes.RAST.CDS.4568
2. rxn44539_c0, EC 2.7.7.77
   2 GTP + bis(molybdenum cofactor) <-> 2 PPi + bis(guanylyl molybdopterin) cofactor  (cytosol_0)
   Genes: Shewanella_baltica_S14_bc11__testmultiplegenomes.RAST.CDS.4568

L-lysine degradation VII
1. RXN-8243 (rxn24718_c0)
   H2O2 + 2-Oxo-6-aminocaproate -> H2O + CO2 + 5-Aminopentanoate  (cytosol_0)
   Genes: unknown gene

cytidylyl molybdenum cofactor biosynthesis
1. molybdenum cofactor cytidylyltransferase (rxn26361_c0), EC 2.7.7.76
   CTP + Mo-molybdopterin <-> PPi + MCD  (cytosol_0)
   Genes: Shewanella_baltica_S14_bc11__testmultiplegenomes.RAST.CDS.1630

prenylated FMNH2 biosynthesis
1. rxn46694_c0, EC 2.5.1.129
   FMNH2 + DMAP <-> Phosphate + 3,3,4,5-tetramethyl-7-[(2S,3S,4R)-2,3,4-trihydroxy-5-(phosphonatooxy)pentyl]-2,3-dihydro-1H,7H-naphtho[1,8-fg]pteridine-9,11(8H,10H)-dione  (cytosol_0)
   Genes: Shewanella_baltica_S14_bc11__testmultiplegenomes.RAST.CDS.801

biotin biosynthesis II
1. L-lysine:8-amino-7-oxononanoate aminotransferase (rxn40439_c0), EC 2.6.1.105
   L-Lysine + 8-Amino-7-oxononanoate <-> 7-8-Diaminononanoate + Allysine  (cytosol_0)
   Genes: Shewanella_baltica_S14_bc11__testmultiplegenomes.RAST.CDS.2744

thiazole biosynthesis I (facultative anaerobic bacteria)
1. rxn42709_c0, EC 4.1.99.19
   NADPH + S-Adenosyl-L-methionine + L-Tyrosine <-> NADP + L-Methionine + p-Cresol + 5'-Deoxyadenosine + Iminoglycine  (cytosol_0)
   Genes: Shewanella_baltica_S14_bc11__testmultiplegenomes.RAST.CDS.2357

guanylyl molybdenum cofactor biosynthesis
1. MobA (rxn26021_c0), EC 2.7.7.77
   GTP + Mo-molybdopterin <-> PPi + MGD  (cytosol_0)
   Genes: Shewanella_baltica_S14_bc11__testmultiplegenomes.RAST.CDS.4568

pyruvate fermentation to acetate and lactate I
1. pyruvate:NAD+ 2-oxidoreductase (CoA-acetylating) (rxn00154_c0), EC 1.2.1.-, 1.2.1.M10, 1.2.4.1
   NAD + CoA + Pyruvate -> NADH + CO2 + Acetyl-CoA  (cytosol_0)
   Genes: Shewanella_baltica_S14_bc11__testmultiplegenomes.RAST.CDS.435 or Shewanella_baltica_S14_bc11__testmultiplegenomes.RAST.CDS.433 or Shewanella_baltica_S14_bc11__testmultiplegenomes.RAST.CDS.435 or Shewanella_baltica_S14_bc11__testmultiplegenomes.RAST.CDS.434

bis(tungstenpterin) cofactor biosynthesis
1. tungstate transport via ABC system (periplasm) (rxn09333_c0), EC 7.3.2.g
   H2O [cytosol_0] + ATP [cytosol_0] + tungstate [extracellular_0] -> ADP [cytosol_0] + Phosphate [cytosol_0] + H+ [cytosol_0] + tungstate [cytosol_0]
   Genes: Shewanella_baltica_S14_bc11__testmultiplegenomes.RAST.CDS.4567 or Shewanella_baltica_S14_bc11__testmultiplegenomes.RAST.CDS.4566 or Shewanella_baltica_S14_bc11__testmultiplegenomes.RAST.CDS.4565

methylerythritol phosphate pathway I
1. rxn43581_c0, EC 1.17.7.3
   H2O + 1-Hydroxy-2-methyl-2-butenyl 4-diphosphate + Oxidized-flavodoxins <-> 2 H+ + 2-C-methyl-D-erythritol2-4-cyclodiphosphate + Reduced-flavodoxins  (cytosol_0)
   Genes: Shewanella_baltica_S14_bc11__testmultiplegenomes.RAST.CDS.3155

lipoate biosynthesis and incorporation III (Bacillus)
1. octanoyl:GcvH transferase (rxn23336_c0), EC 2.3.1.181
   Octanoyl-ACP + Gcv-H <-> H+ + ACP + N(6)-octanoyl-L-lysine residue  (cytosol_0)
   Genes: Shewanella_baltica_S14_bc11__testmultiplegenomes.RAST.CDS.1052

pyoverdine I biosynthesis
1. rxn42682_c0, EC 1.14.13.195
   NADPH + O2 + Ornithine <-> H2O + NADP + (2S)-2-azaniumyl-5-(hydroxyamino)pentanoate  (cytosol_0)
   Genes: Shewanella_baltica_S14_bc11__testmultiplegenomes.RAST.CDS.1655

glycogen degradation I
1. maltodextrin phosphorylase (rxn26127_c0), EC 2.4.1.1
   Phosphate + Maltotetraose -> Glucose-1-phosphate + Amylotriose  (cytosol_0)
   Genes: Shewanella_baltica_S14_bc11__testmultiplegenomes.RAST.CDS.1294

iron reduction and absorption
1. Fe2 plus NAD plus oxidoreductase (rxn00068_c0), EC 1.16.1.7
   H+ + 2 Fe2+ + NAD -> NADH + 2 fe3  (cytosol_0)
   Genes: unknown gene